One subsystem of 2702.489 (emmamglass/bacterialvaginosis_interactions), a genome-scale metabolic model of Gardnerella vaginalis: 8 reactions and 8 genes.
The model file names no subsystems; reactions are grouped by the subsystem or pathway that their identifiers have in BiGG, VMH, KEGG or MetaCyc, so a group may be only a fragment of its pathway.
Identifiers like actz:CWT12_07370 are KEGG genes, often of other species, which seem to stand in for this genome's matching genes.

1. D-Mannose 6-phosphate 1,6-phosphomutase, EC 5.4.2.8
   D-Mannose1-phosphate <=> D-mannose-6-phosphate  (cytosol)
   Genes: actz:CWT12_07370

2. D-Fructose 1-phosphate D-glyceraldehyde-3-phosphate-lyase, EC 4.1.2.13
   D-fructose-1-phosphate <=> D-Glyceraldehyde + Glycerone-phosphate  (cytosol)
   Genes: gvg:HMPREF0421_20056

3. L-Fuculose-1-Phosphate Lactaldehyde-Lyase, EC 4.1.2.17
   L-Fuculose1-phosphate <=> Glycerone-phosphate + L-Lactaldehyde  (cytosol)
   Genes: rpne:NCTC8284_00979

4. L-fucose:NAD+ 1-oxidoreductase, EC 1.1.1.122
   L-Fucose + NAD <=> L-Fucono-1,5-lactone + NADH + H+  (cytosol)
   Genes: gvg:HMPREF0421_20694

5. beta-D-Fructan fructohydrolase, EC 3.2.1.80
   Levan + H2O <=> D-Fructose  (cytosol)
   Genes: marf:CJ739_2575

6. ATP:D-fructose 6-phosphotransferase, EC 2.7.1.1, 2.7.1.4
   ATP + D-Fructose <=> ADP + H+ + 6-O-phosphonato-beta-D-fructofuranose  (cytosol)
   Genes: gvh:HMPREF9231_0350

7. Mannose-1-Phosphate Guanylyltransferase, EC 2.7.7.13
   GTP + D-Mannose1-phosphate => PPi + GDP-mannose  (cytosol)
   Genes: ful:C4N20_04100

8. L-Fuconate hydro-lyase, EC 4.2.1.68
   L-Fuconate => 2-Dehydro-3-deoxy-L-fuconate + H2O  (cytosol)
   Genes: gvg:HMPREF0421_20695

Genes: actz:CWT12_07370, gvg:HMPREF0421_20056, gvg:HMPREF0421_20694, marf:CJ739_2575, gvh:HMPREF9231_0350, rpne:NCTC8284_00979, ful:C4N20_04100, gvg:HMPREF0421_20695

Subsystem: Fructose and mannose metabolism